One subsystem of Gut microbiome atlas model msp_0275, a genome-scale metabolic model of Prevotella stercorea (metagenomic species pangenome msp_0275): 16 reactions.
The model file names no subsystems; reactions are grouped by the subsystem or pathway that their identifiers have in BiGG, VMH, KEGG or MetaCyc, so a group may be only a fragment of its pathway.

- NADH + H+ + Glycerone → NAD + Glycerol in the cytosol. Glycerol:NAD+ oxidoreductase (EC 1.1.1.6), no gene assigned.
- ATP + Glycerol → ADP + Glycerol-3-phosphate in the cytosol. ATP:glycerol 3-phosphotransferase (EC 2.7.1.30), no gene assigned.
- Glycerol-3-phosphate + Acyl-CoA → CoA + 1-Acyl-sn-glycerol 3-phosphate in the cytosol. acyl-CoA:sn-glycerol-3-phosphate 1-O-acyltransferase (EC 2.3.1.15), no gene assigned.
- 1-Acyl-sn-glycerol 3-phosphate + Acyl-CoA → CoA + 1,2-diacyl-sn-glycerol 3-phosphate in the cytosol. 1-acylglycerol-3-phosphate O-acyltransferase (EC 2.3.1.51), no gene assigned.
- Glycerol → H2O + 3-Hydroxypropanal in the cytosol. Glycerol hydro-lyase (EC 4.2.1.30), no gene assigned.
- NADH + H+ + 3-Hydroxypropanal → NAD + 1,3-Propanediol in the cytosol. propane-1,3-diol:NAD+ 1-oxidoreductase (EC 1.1.1.202), no gene assigned.
- NADH + H+ + D-Glyceraldehyde → NAD + Glycerol in the cytosol. Glycerol:NAD+ oxidoreductase (EC 1.1.1.1, 1.1.1.2, 1.1.1.21, 1.1.1.72), no gene assigned.
- NADPH + H+ + D-Glyceraldehyde → NADP + Glycerol in the cytosol. Glycerol:NADP+ oxidoreductase (EC 1.1.1.1, 1.1.1.2, 1.1.1.21, 1.1.1.72), no gene assigned.
- H2O + NAD + D-Glyceraldehyde → NADH + 2 H+ + Glycerate in the cytosol. D-Glyceraldehyde:NAD+ oxidoreductase (EC 1.2.1.3), no gene assigned.
- H2O + DGDG → Galactose + MGDG in the cytosol. Digalactosyl-diacylglycerol galactohydrolase (EC 3.2.1.22), no gene assigned.
- ATP + 1,2-Diacyl-sn-glycerol → ADP + 1,2-diacyl-sn-glycerol 3-phosphate in the cytosol. ATP:1,2-diacylglycerol 3-phosphotransferase (EC 2.7.1.107), no gene assigned.
- H2O + 1,2-Diacyl-sn-glycerol → Carboxylic acid + H+ + Glyceride in the cytosol. 1,2-Diacyl-sn-glycerol acylhydrolase (EC 3.1.1.3, 3.1.1.79), no gene assigned.
- UDP-glucose + 1,2-Diacyl-sn-glycerol ⇌ UDP + Glcbeta1->3acyl2Gro in the cytosol. UDPglucose:1,2-diacylglycerol 3-D-glucosyltransferase (EC 2.4.1.157), no gene assigned.
- UDP-glucose + Glcbeta1->3acyl2Gro ⇌ UDP + Diglucosyl-diacylglycerol in the cytosol. Diglucosyl diacylglycerol synthase (EC 2.4.1.-), no gene assigned.
- Phosphatidylglycerol + Diglucosyl-diacylglycerol ⇌ 1,2-Diacyl-sn-glycerol + Glycerophosphoglycoglycerolipid in the cytosol. Phosphatidylglycerol:membrane-derived-oligosaccharide-D-glucose (EC 2.7.8.20), no gene assigned.
- UDP-6-sulfoquinovose + 1,2-Diacyl-sn-glycerol ⇌ UDP + SQDG in the cytosol. UDP-sulfoquinovose:diacylglycerol alpha-D-sulfoquinovosyltransferase (EC 2.4.1.-), no gene assigned.

Subsystem: Glycerolipid metabolism